Inositol phosphate metabolism in Acinetobacter baumannii WC A 92
Subsystem of AGORA2 Acinetobacter baumannii WC A 92, a genome-scale metabolic model of Acinetobacter baumannii WC A 92, version 2.01. It holds 3 reactions and 1 gene.

- H2O + 1D-myo-inositol 1-phosphate(2-) → myo-inositol + phosphate in the cytosol. Myo-Inositol 1-Phosphatase (EC 3.1.3.25), encoded by ACINWCA92_RS10170.
- H2O + 1D-myo-inositol 3-phosphate(2-) → myo-inositol + phosphate in the cytosol. Myo-Inositol 3-Phosphatase (EC 3.1.3.25), encoded by ACINWCA92_RS10170.
- H2O + 1D-myo-inositol 4-phosphate(2-) → myo-inositol + phosphate in the cytosol. Myo-Inositol 4-Phosphatase (EC 3.1.3.25), encoded by ACINWCA92_RS10170.